formaldehyde oxidation VII (THF pathway) in an organism or community that the file does not name
Subsystem of ecoli_k12 (kshitijtandon/fisabio-gapseq-workshop), a genome-scale metabolic model of an organism or community that the file does not name. It holds 3 reactions and 2 genes.

1. 5,10-methylenetetrahydrofolate:NADP+ oxidoreductase, EC 1.5.1.5
   NADP + 5-10-Methylenetetrahydrofolate <-> NADPH + 5-10-Methenyltetrahydrofolate  (cytosol)
   Genes: NP_415062.1

2. 5,10-Methenyltetrahydrofolate 5-hydrolase(decyclizing), EC 3.5.4.9
   H2O + 5-10-Methenyltetrahydrofolate <-> H+ + 10-Formyltetrahydrofolate  (cytosol)
   Genes: NP_415062.1

3. 10-Formyltetrahydrofolate amidohydrolase, EC 3.5.1.10
   H2O + 10-Formyltetrahydrofolate -> H+ + Formate + Tetrahydrofolate  (cytosol)
   Genes: NP_415748.1

Genes: NP_415748.1, NP_415062.1